Isoquinoline alkaloid biosynthesis in Cutibacterium acnes SK182
Subsystem of AGORA2 Cutibacterium acnes SK182, a genome-scale metabolic model of Cutibacterium acnes SK182, version 2.01. It holds 3 reactions and 4 genes.

1. (R)-reticuline:NADP+ oxidoreductase
   1,2-Dehydroreticulinium + NADPH ⇌ NADP+ + (R)-Reticuline  (cytosol)
   Genes: WP_002520418.1 or WP_002516174.1

2. S-Adenosyl-L-methionine:unsaturated-phospholipid methyltransferase
   S-Adenosyl-L-methionine + Phospholipid olefinic fatty acid ⇌ S-Adenosyl-L-homocysteine + H+ + Phospholipid methylene fatty acid  (cytosol)
   Genes: HMPREF9205_RS03750

3. S-adenosyl-L-methionine:myricetin O-methyltransferase
   S-Adenosyl-L-methionine + Myricetin ⇌ S-Adenosyl-L-homocysteine + H+ + 3-O-Methylmyricetin  (cytosol)
   Genes: WP_002515421.1